S-Adenosyl-L-Methionine Biosynthesis (SMP0430205)

Organism: Haemophilus sputorum CCUG 13788
Category: Metabolite Pathway / Metabolic
Propagated by homology from SMP0000857

Summary
S-adenosyl-L-methionine biosynthesis(SAM) is synthesized in the cytosol of the cell from L-methionine and ATP. This reaction is catalyzed by methionine adenosyltransferase. L methione is taken up from the environment through a complex reaction coupled transport and then proceeds too synthesize the s adenosylmethionine through a adenosylmethionine synthase. S-adenosylmethionine then interacts with a hydrogen ion through an adenosylmethionine decarboxylase resulting in a carbon dioxide and a S-adenosyl 3-methioninamine. This compound interacts with a putrescine through a spermidine synthase resulting in a spermidine, a hydrogen ion and a S-methyl-5'-thioadenosine. The latter compound is degraded by interacting with a water molecule through a 5' methylthioadenosine nucleosidase resulting in an adenine and a S-methylthioribose which is then release into the environment